Pyrimidine synthesis in Anaerococcus lactolyticus S7 1 13
Subsystem of AGORA2 Anaerococcus lactolyticus S7 1 13, a genome-scale metabolic model of Anaerococcus lactolyticus S7 1 13, version 2.01. It holds 21 reactions and 14 genes.

1. aspartate carbamoyltransferase (ASPCT), EC 2.1.3.2
   L-aspartate + Carbamoyl phosphate -> N-Carbamoyl-L-aspartate + H+ + phosphate  (cytosol)
   Genes: HMPREF1630_RS08480 or HMPREF1630_RS08485

2. Dihydroorotase (DHORTS), EC 3.5.2.3
   (S)-dihydroorotate + H2O <-> N-Carbamoyl-L-aspartate + H+  (cytosol)
   Genes: HMPREF1630_RS08490

3. dihydoorotic acid dehydrogenase (quinone8) (DHORD2), EC 1.3.5.2
   (S)-dihydroorotate + Ubiquinone-8 -> Orotate + Ubiquinol-8  (cytosol)
   Genes: HMPREF1630_RS08505 and HMPREF1630_RS08500

4. Orotidine-5-phosphate pyrophosphate phosphoribosyltransferase (OROTPT), EC 2.4.2.10
   Orotate + 5-Phospho-alpha-D-ribose 1-diphosphate -> Orotidine 5-phosphate + Diphosphate  (cytosol)
   Genes: HMPREF1630_RS08510

5. Orotidine-5-Phosphate Decarboxylase (OMPDC), EC 4.1.1.23
   H+ + Orotidine 5-phosphate -> CO2 + UMP  (cytosol)
   Genes: HMPREF1630_RS08495

6. dihydroorotic acid (menaquinone-8) (DHORD5), EC 1.3.5.2
   (S)-dihydroorotate + Menaquinone 8 -> Menaquinol 8 + Orotate  (cytosol)
   Genes: HMPREF1630_RS08505 and HMPREF1630_RS08500

7. Uridine Kinase (ATP:Uridine) (URIK1), EC 2.7.1.213, 2.7.1.48
   ATP + Uridine -> ADP + H+ + UMP  (cytosol)
   Genes: HMPREF1630_RS02075

8. cytidine kinase (dCTP:Cytidine) (URIK10), EC 2.7.1.48
   Cytidine + dCTP -> CMP + dCDP + H+  (cytosol)
   Genes: HMPREF1630_RS02075

9. cytidine kinase (dUTP:Cytidine) (URIK11), EC 2.7.1.48
   Cytidine + dUTP -> CMP + dUDP + H+  (cytosol)
   Genes: HMPREF1630_RS02075

10. cytidine kinase (dATP:Cytidine) (URIK12), EC 2.7.1.48
   Cytidine + dATP -> CMP + dADP + H+  (cytosol)
   Genes: HMPREF1630_RS02075

11. cytidine kinase (dGTP:Cytidine) (URIK13), EC 2.7.1.48
   Cytidine + dGTP -> CMP + dGDP + H+  (cytosol)
   Genes: HMPREF1630_RS02075

12. cytidine kinase (dTTP:Cytidine) (URIK14), EC 2.7.1.48
   Cytidine + dTTP -> CMP + dTDP + H+  (cytosol)
   Genes: HMPREF1630_RS02075

13. uridine kinase (GTP:Uridine) (URIK2), EC 2.7.1.48
   GTP + Uridine -> GDP + H+ + UMP  (cytosol)
   Genes: HMPREF1630_RS02075

14. uridine kinase (ITP:Uridine) (URIK3), EC 2.7.1.48
   ITP(3-) + Uridine -> H+ + IDP(3-) + UMP  (cytosol)
   Genes: HMPREF1630_RS02075

15. uridine kinase (UTP:Uridine) (URIK4), EC 2.7.1.48
   Uridine + UTP -> H+ + UDP + UMP  (cytosol)
   Genes: HMPREF1630_RS02075

16. uridine kinase (dCTP:Uridine) (URIK5), EC 2.7.1.48
   dCTP + Uridine -> dCDP + H+ + UMP  (cytosol)
   Genes: HMPREF1630_RS02075

17. uridine kinase (dUTP:Uridine) (URIK6), EC 2.7.1.48
   dUTP + Uridine -> dUDP + H+ + UMP  (cytosol)
   Genes: HMPREF1630_RS02075

18. uridine kinase (dATP:Uridine) (URIK7), EC 2.7.1.48
   dATP + Uridine -> dADP + H+ + UMP  (cytosol)
   Genes: HMPREF1630_RS02075

19. uridine kinase (dGTP:Uridine) (URIK8), EC 2.7.1.48
   dGTP + Uridine -> dGDP + H+ + UMP  (cytosol)
   Genes: HMPREF1630_RS02075

20. uridine kinase (dTTP:Uridine) (URIK9), EC 2.7.1.48
   dTTP + Uridine -> dTDP + H+ + UMP  (cytosol)
   Genes: HMPREF1630_RS02075

21. yUMP synthetase (YUMPS), EC 4.2.1.70
   alpha-D-Ribose 5-phosphate + uracil <-> H2O + Pseudouridine 5-phosphate  (cytosol)
   Genes: (HMPREF1630_RS03300 and HMPREF1630_RS05585) or (unknown gene and HMPREF1630_RS03045 and HMPREF1630_RS08680 and HMPREF1630_RS04905 and HMPREF1630_RS02310 and unknown gene)